filtered-Reactions.tbl (DriesClose/Validation-PaRMMoSaHN): L-lysine biosynthesis I
Organism: an organism or community that the file does not name
7 reactions and 11 genes.

1. L-Aspartate-4-semialdehyde:NADP+ oxidoreductase (phosphorylating) (rxn01643_c0), EC 1.2.1.11
   Phosphate + NADP + L-Aspartate4-semialdehyde <=> H+ + NADPH + 4-Phospho-L-aspartate  (cytosol)
   Genes: HFBJIN_02905 or HFBJIN_09285

2. L-Aspartate-4-semialdehyde hydro-lyase (adding pyruvate and cyclizing) (rxn01644_c0), EC 4.3.3.7, 4.2.1.52
   Pyruvate + L-Aspartate4-semialdehyde => H2O + H+ + (2S,4S)-4-Hydroxy-2,3,4,5-tetrahydrodipicolinate  (cytosol)
   Genes: HFBJIN_09280 or HFBJIN_24345 or HFBJIN_26000

3. 2,3,4,5-Tetrahydrodipicolinate:NAD+ oxidoreductase (rxn02928_c0), EC 1.17.1.8, 1.3.1.26
   H+ + NADH + (2S,4S)-4-Hydroxy-2,3,4,5-tetrahydrodipicolinate => H2O + NAD + tetrahydrodipicolinate  (cytosol)
   Genes: HFBJIN_09275

4. 2,3,4,5-Tetrahydrodipicolinate:NADP+ oxidoreductase (rxn02929_c0), EC 1.17.1.8, 1.3.1.26
   H+ + NADPH + (2S,4S)-4-Hydroxy-2,3,4,5-tetrahydrodipicolinate => H2O + NADP + tetrahydrodipicolinate  (cytosol)
   Genes: HFBJIN_09275

5. LL-2,6-Diaminoheptanedioate 2-epimerase (rxn01974_c0), EC 5.1.1.7
   LL-2,6-Diaminopimelate <=> meso-2,6-Diaminopimelate  (cytosol)
   Genes: HFBJIN_00195 or HFBJIN_08650

6. meso-2,6-diaminoheptanedioate carboxy-lyase (L-lysine-forming) (rxn00313_c0), EC 4.1.1.20
   H+ + meso-2,6-Diaminopimelate => CO2 + L-Lysine  (cytosol)
   Genes: HFBJIN_24400

7. N-Succinyl-L-2,6-diaminoheptanedioate:2-oxoglutarate amino-transferase (rxn03087_c0), EC 2.6.1.17
   2-Oxoglutarate + N-Succinyl-L-2,6-diaminopimelate <=> L-Glutamate + N-Succinyl-L-2-amino-6-oxopimelate  (cytosol)
   Genes: HFBJIN_22985 or HFBJIN_25260

Genes: HFBJIN_24400, HFBJIN_02905, HFBJIN_09285, HFBJIN_09280, HFBJIN_24345, HFBJIN_26000, HFBJIN_00195, HFBJIN_08650, HFBJIN_09275, HFBJIN_22985, HFBJIN_25260